AGORA2 Streptococcus pneumoniae GA07914: Heme synthesis
Organism: Streptococcus pneumoniae GA07914
7 reactions and 2 genes.

1. Ferrochelatase, Cytosol (FCLTc)
   Fe2+ + Protoporphyrin => 2 H+ + Protoheme  (cytosol)
   Genes: CN50_RS07490
   MetaNetX MNXR70157

2. glutamate-1-semialdehyde aminotransferase (G1SAT), EC 5.4.3.8
   L-Glutamate 1-semialdehyde <=> 5-Amino-4-oxopentanoate  (cytosol)
   MetaNetX MNXR2422

3. Porphobilinogen Synthase (PPBNGS), EC 4.2.1.24
   2 5-Amino-4-oxopentanoate => 2 H2O + H+ + Porphobilinogen  (cytosol)
   Rhea 24067; KEGG R00036; MetaNetX MNXR103095

4. Hydroxymethylbilane Synthase (HMBS), EC 2.5.1.61, 4.3.1.8
   H2O + 4 Porphobilinogen => Hydroxymethylbilane + 4 Ammonium  (cytosol)
   Rhea 13188; KEGG R00084; MetaNetX MNXR100658

5. Uroporphyrinogen-Iii Synthase (UPP3S), EC 4.2.1.75
   Hydroxymethylbilane => H2O + Uroporphyrinogen III  (cytosol)
   KEGG R03165; MetaNetX MNXR105139

6. Uroporphyrinogen Decarboxylase (Uroporphyrinogen Iii) (UPPDC1), EC 4.1.1.37
   4 H+ + Uroporphyrinogen III => 4 CO2 + Coproporphyrinogen III  (cytosol)
   KEGG R03197; MetaNetX MNXR105140

7. Coproporphyrinogen Oxidase (O2 Required) (CPPPGO), EC 1.3.3.3
   Coproporphyrinogen III + 2 H+ + O2 => 2 CO2 + 2 H2O + Protoporphyrinogen IX  (cytosol)
   Genes: CN50_RS09220
   Rhea 18260; KEGG R03220; MetaNetX MNXR96880